Transport, Inner Membrane in an organism or community that the file does not name (part 1 of 2)
Subsystem of iEco1335_W3110 (cslavenc/allofbiologyateth), a genome-scale metabolic model of an organism or community that the file does not name. It holds 306 reactions and 230 genes.

- 1,2-Diacyl-sn-glycerol (didodecanoyl, n-C12:0) [periplasm] -> 1,2-Diacyl-sn-glycerol (didodecanoyl, n-C12:0) [cytosol]. 1,2 diacylglycerol transport via flipping (periplasm to cytoplasm, n-C12:0), encoded by NONE.
- 1,2-Diacyl-sn-glycerol (ditetradecanoyl, n-C14:0) [periplasm] -> 1,2-Diacyl-sn-glycerol (ditetradecanoyl, n-C14:0) [cytosol]. 1,2 diacylglycerol transport via flipping (periplasm to cytoplasm, n-C14:0), encoded by NONE.
- 1,2-Diacyl-sn-glycerol (ditetradec-7-enoyl, n-C14:1) [periplasm] -> 1,2-Diacyl-sn-glycerol (ditetradec-7-enoyl, n-C14:1) [cytosol]. 1,2 diacylglycerol transport via flipping (periplasm to cytoplasm, n-C14:1), encoded by NONE.
- 1,2-Diacyl-sn-glycerol (dihexadecanoyl, n-C16:0) [periplasm] -> 1,2-Diacyl-sn-glycerol (dihexadecanoyl, n-C16:0) [cytosol]. 1,2 diacylglycerol transport via flipping (periplasm to cytoplasm, n-C16:0), encoded by NONE.
- 1,2-Diacyl-sn-glycerol (dihexadec-9-enoyl, n-C16:1) [periplasm] -> 1,2-Diacyl-sn-glycerol (dihexadec-9-enoyl, n-C16:1) [cytosol]. 1,2 diacylglycerol transport via flipping (periplasm to cytoplasm, n-C16:1), encoded by NONE.
- 1,2-Diacyl-sn-glycerol (dioctadecanoyl, n-C18:0) [periplasm] -> 1,2-Diacyl-sn-glycerol (dioctadecanoyl, n-C18:0) [cytosol]. 1,2 diacylglycerol transport via flipping (periplasm to cytoplasm, n-C18:0), encoded by NONE.
- 1,2-Diacyl-sn-glycerol (dioctadec-11-enoyl, n-C18:1) [periplasm] -> 1,2-Diacyl-sn-glycerol (dioctadec-11-enoyl, n-C18:1) [cytosol]. 1,2 diacylglycerol transport via flipping (periplasm to cytoplasm, n-C18:1), encoded by NONE.
- (R)-Propane-1,2-diol [periplasm] <-> (R)-Propane-1,2-diol [cytosol]. (R)-Propane-1,2-diol facilitated transport (periplasm), encoded by NONE.
- (S)-Propane-1,2-diol [periplasm] <-> (S)-Propane-1,2-diol [cytosol]. (S)-Propane-1,2-diol facilitated transport (periplasm), encoded by NONE.
- ATP [cytosol] + H2O [cytosol] + 1,4-alpha-D-glucan [periplasm] -> H+ [cytosol] + ADP [cytosol] + Phosphate [cytosol] + 1,4-alpha-D-glucan [cytosol]. 1,4-alpha-D-glucan transport via ABC system (periplasm), encoded by ECK4024 and ECK4025 and ECK4026 and ECK4027.
- H+ [periplasm] + 2,3-diaminopropionate [periplasm] -> H+ [cytosol] + 2,3-diaminopropionate [cytosol]. 2,3-diaminopropionate transport in via proton symport, encoded by NONE.
- 2-dodecanoyl-sn-glycerol 3-phosphate [periplasm] -> 2-dodecanoyl-sn-glycerol 3-phosphate [cytosol]. 2-Acyl-sn-glycero-3-phosphatidate (n-C12:0) transporter via facilitated diffusion (periplasm), encoded by ECK2831.
- 2-tetradecanoyl-sn-glycerol 3-phosphate [periplasm] -> 2-tetradecanoyl-sn-glycerol 3-phosphate [cytosol]. 2-Acyl-sn-glycero-3-phosphatidate (n-C14:0) transporter via facilitated diffusion (periplasm), encoded by ECK2831.
- 2-tetradec-7-enoyl-sn-glycerol 3-phosphate [periplasm] -> 2-tetradec-7-enoyl-sn-glycerol 3-phosphate [cytosol]. 2-Acyl-sn-glycero-3-phosphatidate (n-C14:1) transporter via facilitated diffusion (periplasm), encoded by ECK2831.
- 2-hexadecanoyl-sn-glycerol 3-phosphate [periplasm] -> 2-hexadecanoyl-sn-glycerol 3-phosphate [cytosol]. 2-Acyl-sn-glycero-3-phosphatidate (n-C16:0) transporter via facilitated diffusion (periplasm), encoded by ECK2831.
- 2-hexadec-9-enoyl-sn-glycerol 3-phosphate [periplasm] -> 2-hexadec-9-enoyl-sn-glycerol 3-phosphate [cytosol]. 2-Acyl-sn-glycero-3-phosphatidate (n-C16:1) transporter via facilitated diffusion (periplasm), encoded by ECK2831.
- 2-octadecanoyl-sn-glycerol 3-phosphate [periplasm] -> 2-octadecanoyl-sn-glycerol 3-phosphate [cytosol]. 2-Acyl-sn-glycero-3-phosphatidate (n-C18:0) transporter via facilitated diffusion (periplasm), encoded by ECK2831.
- 2-octadec-11-enoyl-sn-glycerol 3-phosphate [periplasm] -> 2-octadec-11-enoyl-sn-glycerol 3-phosphate [cytosol]. 2-Acyl-sn-glycero-3-phosphatidate (n-C18:1) transporter via facilitated diffusion (periplasm), encoded by ECK2831.
- 2-Acyl-sn-glycero-3-phosphoethanolamine (n-C12:0) [periplasm] -> 2-Acyl-sn-glycero-3-phosphoethanolamine (n-C12:0) [cytosol]. 2-Acyl-sn-glycero-3-phosphoethanolamine (n-C12:0) transporter via facilitated diffusion (periplasm), encoded by ECK2831.
- 2-Acyl-sn-glycero-3-phosphoethanolamine (n-C14:0) [periplasm] -> 2-Acyl-sn-glycero-3-phosphoethanolamine (n-C14:0) [cytosol]. 2-Acyl-sn-glycero-3-phosphoethanolamine (n-C14:0) transporter via facilitated diffusion (periplasm), encoded by ECK2831.
- 2-Acyl-sn-glycero-3-phosphoethanolamine (n-C14:1) [periplasm] -> 2-Acyl-sn-glycero-3-phosphoethanolamine (n-C14:1) [cytosol]. 2-Acyl-sn-glycero-3-phosphoethanolamine (n-C14:1) transporter via facilitated diffusion (periplasm), encoded by ECK2831.
- 2-Acyl-sn-glycero-3-phosphoethanolamine (n-C16:0) [periplasm] -> 2-Acyl-sn-glycero-3-phosphoethanolamine (n-C16:0) [cytosol]. 2-Acyl-sn-glycero-3-phosphoethanolamine (n-C16:0) transporter via facilitated diffusion (periplasm), encoded by ECK2831.
- 2-Acyl-sn-glycero-3-phosphoethanolamine (n-C16:1) [periplasm] -> 2-Acyl-sn-glycero-3-phosphoethanolamine (n-C16:1) [cytosol]. 2-Acyl-sn-glycero-3-phosphoethanolamine (n-C16:1) transporter via facilitated diffusion (periplasm), encoded by ECK2831.
- 2-Acyl-sn-glycero-3-phosphoethanolamine (n-C18:0) [periplasm] -> 2-Acyl-sn-glycero-3-phosphoethanolamine (n-C18:0) [cytosol]. 2-Acyl-sn-glycero-3-phosphoethanolamine (n-C18:0) transporter via facilitated diffusion (periplasm), encoded by ECK2831.
- 2-Acyl-sn-glycero-3-phosphoethanolamine (n-C18:1) [periplasm] -> 2-Acyl-sn-glycero-3-phosphoethanolamine (n-C18:1) [cytosol]. 2-Acyl-sn-glycero-3-phosphoethanolamine (n-C18:1) transporter via facilitated diffusion (periplasm), encoded by ECK2831.
- 2-Acyl-sn-glycero-3-phosphoglycerol (n-C12:0) [periplasm] -> 2-Acyl-sn-glycero-3-phosphoglycerol (n-C12:0) [cytosol]. 2-Acyl-sn-glycero-3-phosphoglycerol (n-C12:0) transporter via facilitated diffusion (periplasm), encoded by ECK2831.
- 2-Acyl-sn-glycero-3-phosphoglycerol (n-C14:0) [periplasm] -> 2-Acyl-sn-glycero-3-phosphoglycerol (n-C14:0) [cytosol]. 2-Acyl-sn-glycero-3-phosphoglycerol (n-C14:0) transporter via facilitated diffusion (periplasm), encoded by ECK2831.
- 2-Acyl-sn-glycero-3-phosphoglycerol (n-C14:1) [periplasm] -> 2-Acyl-sn-glycero-3-phosphoglycerol (n-C14:1) [cytosol]. 2-Acyl-sn-glycero-3-phosphoglycerol (n-C14:1) transporter via facilitated diffusion (periplasm), encoded by ECK2831.
- 2-Acyl-sn-glycero-3-phosphoglycerol (n-C16:0) [periplasm] -> 2-Acyl-sn-glycero-3-phosphoglycerol (n-C16:0) [cytosol]. 2-Acyl-sn-glycero-3-phosphoglycerol (n-C16:0) transporter via facilitated diffusion (periplasm), encoded by ECK2831.
- 2-Acyl-sn-glycero-3-phosphoglycerol (n-C16:1) [periplasm] -> 2-Acyl-sn-glycero-3-phosphoglycerol (n-C16:1) [cytosol]. 2-Acyl-sn-glycero-3-phosphoglycerol (n-C16:1) transporter via facilitated diffusion (periplasm), encoded by ECK2831.
- 2-Acyl-sn-glycero-3-phosphoglycerol (n-C18:0) [periplasm] -> 2-Acyl-sn-glycero-3-phosphoglycerol (n-C18:0) [cytosol]. 2-Acyl-sn-glycero-3-phosphoglycerol (n-C18:0) transporter via facilitated diffusion (periplasm), encoded by ECK2831.
- 2-Acyl-sn-glycero-3-phosphoglycerol (n-C18:1) [periplasm] -> 2-Acyl-sn-glycero-3-phosphoglycerol (n-C18:1) [cytosol]. 2-Acyl-sn-glycero-3-phosphoglycerol (n-C18:1) transporter via facilitated diffusion (periplasm), encoded by ECK2831.
- H+ [periplasm] + 5-Dehydro-D-gluconate [periplasm] <-> 5-Dehydro-D-gluconate [cytosol] + H+ [cytosol]. 5-Dehydro-D-gluconate transport via proton symport, reversible (periplasm), encoded by ECK4258.
- H+ [periplasm] + Acetoacetate [periplasm] <-> Acetoacetate [cytosol] + H+ [cytosol]. acetoacetate transport via proton symport  (periplasm), encoded by ECK2216.
- Acetaldehyde [periplasm] <-> Acetaldehyde [cytosol]. acetaldehyde reversible transport (periplasm), spontaneous (no gene).
- Phosphoenolpyruvate [cytosol] + N-Acetyl-D-glucosamine [periplasm] -> N-Acetyl-D-glucosamine 6-phosphate [cytosol] + Pyruvate [cytosol]. N-Acetyl-D-glucosamine transport via PEP:Pyr PTS  (periplasm), encoded by (ECK1087 and ECK2410 and ECK2411 and ECK2412) or (ECK0667 and ECK2410 and ECK2411).
- H+ [periplasm] + Pyruvate [periplasm] <-> Pyruvate [cytosol] + H+ [cytosol]. pyruvate reversible transport via proton symport (periplasm), encoded by NONE.
- N-Acetyl-D-mannosamine [periplasm] + Phosphoenolpyruvate [cytosol] -> N-Acetyl-D-mannosamine 6-phosphate [cytosol] + Pyruvate [cytosol]. N-acetyl-D-mannosamine transport via PTS  (periplasm), encoded by ECK1815 and ECK1816 and ECK1817 and ECK2410 and ECK2411.
- N-Acetylmuramate [periplasm] + Phosphoenolpyruvate [cytosol] -> Pyruvate [cytosol] + N-acetylmuramate 6-phosphate [cytosol]. N-acetylmuramate transport via PEP:Pyr PTS (periplasm), encoded by ECK2410 and ECK2411 and ECK2412 and ECK2424.
- H+ [periplasm] + N-Acetylneuraminate [periplasm] -> N-Acetylneuraminate [cytosol] + H+ [cytosol]. N-acetylneuraminate proton symport (periplasm), encoded by ECK3213.
- O-Acetyl-L-serine [cytosol] -> O-Acetyl-L-serine [periplasm]. O-Acetyl-L-serine export via facilitated transport, encoded by (ECK2576) or (ECK1526).
- Acetate [periplasm] + H+ [periplasm] <-> H+ [cytosol] + Acetate [cytosol]. acetate reversible transport via proton symport (periplasm), encoded by NONE.
- Sodium [periplasm] + Acetate [periplasm] -> Sodium [cytosol] + Acetate [cytosol]. Na+/Acetate symport (periplasm), encoded by ECK4060.
- Adenine [periplasm] + H+ [periplasm] <-> H+ [cytosol] + Adenine [cytosol]. adenine transport via proton symport (reversible) (periplasm), encoded by ECK3644.
- H+ [periplasm] + Adenosine [periplasm] -> Adenosine [cytosol] + H+ [cytosol]. adenosine transport in via proton symport (periplasm), encoded by (ECK2959) or (ECK2388).
- H+ [periplasm] + Adenosine [periplasm] <-> Adenosine [cytosol] + H+ [cytosol]. adenosine transport in via proton symport, reversible (periplasm), encoded by ECK2400.
- ATP [cytosol] + Adenosylcobalamin [periplasm] + H2O [cytosol] -> H+ [cytosol] + Phosphate [cytosol] + Adenosylcobalamin [cytosol] + ADP [cytosol]. Adenosylcobalamin transport via ABC system (periplasm), encoded by ECK0157 and ECK1707 and ECK1709.
- H+ [periplasm] + 2-Oxoglutarate [periplasm] <-> 2-Oxoglutarate [cytosol] + H+ [cytosol]. 2-oxoglutarate reversible transport via symport (periplasm), encoded by ECK2585.
- ATP [cytosol] + L-Alanine [periplasm] + H2O [cytosol] -> H+ [cytosol] + L-Alanine [cytosol] + ADP [cytosol] + Phosphate [cytosol]. L-alanine transport via ABC system (periplasm), encoded by ECK3438 and ECK3439 and ECK3440 and ECK3441 and ECK3444.
- ATP [cytosol] + D-Alanyl-D-alanine [periplasm] + H2O [cytosol] -> H+ [cytosol] + ADP [cytosol] + D-Alanyl-D-alanine [cytosol] + Phosphate [cytosol]. D-alanyl-D-alanine (DalaDala) transport via ABC system (periplasm), encoded by (ECK3527 and ECK3528 and ECK3529 and ECK3530 and ECK3531) or (ECK1477 and ECK1478 and ECK1479 and ECK1480 and ECK1481).
- H+ [periplasm] + L-Alanine [periplasm] -> H+ [cytosol] + L-Alanine [cytosol]. L-alanine transport in via proton symport (periplasm), encoded by ECK4204.
- Sodium [periplasm] + L-Alanine [periplasm] -> Sodium [cytosol] + L-Alanine [cytosol]. L-alanine transport in via sodium symport (periplasm), encoded by ECK0007.
- D-Allose [periplasm] + ATP [cytosol] + H2O [cytosol] -> H+ [cytosol] + Phosphate [cytosol] + ADP [cytosol] + D-Allose [cytosol]. D-allose transport via ABC system (periplasm), encoded by ECK4079 and ECK4080 and ECK4081.
- H+ [periplasm] + Allantoin [periplasm] <-> Allantoin [cytosol] + H+ [cytosol]. allantoin transport in via proton symport (periplasm), encoded by ECK0504.
- ATP [cytosol] + Aerobactin [periplasm] + H2O [cytosol] -> Aerobactin [cytosol] + H+ [cytosol] + Phosphate [cytosol] + ADP [cytosol]. aerobactin transport via ABC system (periplasm), encoded by ECK0150 and ECK0151 and ECK0152.
- Phosphoenolpyruvate [cytosol] + L-Ascorbate [periplasm] -> L-ascorbate-6-phosphate [cytosol] + Pyruvate [cytosol]. L-ascorbate transport via PEP:Pyr PTS (periplasm), encoded by ECK2410 and ECK2411 and ECK4189 and ECK4190 and ECK4191.
- ATP [cytosol] + L-Asparagine [periplasm] + H2O [cytosol] -> ADP [cytosol] + H+ [cytosol] + L-Asparagine [cytosol] + Phosphate [cytosol]. L-asparagine transport via ABC system (periplasm), encoded by NONE.
- H+ [periplasm] + L-Asparagine [periplasm] <-> L-Asparagine [cytosol] + H+ [cytosol]. L-asparagine reversible transport via proton symport (periplasm), encoded by ECK1447.
- ATP [cytosol] + arsenite [cytosol] + H2O [cytosol] -> H+ [cytosol] + arsenite [periplasm] + ADP [cytosol] + Phosphate [cytosol]. arsenite efflux via ATP hydrolysis (periplasm), encoded by ECK3487.
- ATP [cytosol] + L-Aspartate [periplasm] + H2O [cytosol] -> H+ [cytosol] + L-Aspartate [cytosol] + ADP [cytosol] + Phosphate [cytosol]. L-aspartate transport via ABC system (periplasm), encoded by ECK0645 and ECK0646 and ECK0647 and ECK0648.
- L-Aspartate [periplasm] + H+ [periplasm] -> L-Aspartate [cytosol] + H+ [cytosol]. L-aspartate transport in via proton symport (periplasm), encoded by ECK4070.
- L-Aspartate [periplasm] + 2 H+ [periplasm] -> L-Aspartate [cytosol] + 2 H+ [cytosol]. Aspartate transport via proton symport (2 H) (periplasm), encoded by ECK3513.
- L-Aspartate [periplasm] + 3 H+ [periplasm] -> L-Aspartate [cytosol] + 3 H+ [cytosol]. L-asparate transport via proton symport (3 H) (periplasm), encoded by ECK4116.
- beta-Alanine [periplasm] + H+ [periplasm] -> beta-Alanine [cytosol] + H+ [cytosol]. beta-alanine transport in via proton symport (periplasm), encoded by ECK4204.
- ATP [cytosol] + H2O [cytosol] + butanesulfonate [periplasm] -> H+ [cytosol] + ADP [cytosol] + butanesulfonate [cytosol] + Phosphate [cytosol]. butanesulfonate transport via ABC system (periplasm), encoded by (ECK0924 and ECK0925 and ECK0927) or (ECK0362 and ECK0363 and ECK0364).
- H+ [periplasm] + Butyrate (n-C4:0) [periplasm] <-> Butyrate (n-C4:0) [cytosol] + H+ [cytosol]. Butyrate transport via proton symport, reversible (periplasm), encoded by ECK2216.
- Cobinamide [periplasm] + ATP [cytosol] + H2O [cytosol] -> H+ [cytosol] + Cobinamide [cytosol] + ADP [cytosol] + Phosphate [cytosol]. Cobinamide transport via ABC system (uptake, periplasm), encoded by ECK0157 and ECK1707 and ECK1709.
- ATP [cytosol] + Cob(I)alamin [periplasm] + H2O [cytosol] -> Cob(I)alamin [cytosol] + H+ [cytosol] + ADP [cytosol] + Phosphate [cytosol]. Cob(1)alamin transport via ABC system (periplasm), encoded by ECK0157 and ECK1707 and ECK1709.
- ATP [cytosol] + Cys-Gly [periplasm] + H2O [cytosol] -> H+ [cytosol] + Cys-Gly [cytosol] + ADP [cytosol] + Phosphate [cytosol]. L-Cysteinylglycine (Cys-Gly) transport via ABC system (periplasm), encoded by ECK3527 and ECK3528 and ECK3529 and ECK3530 and ECK3531.
- ATP [cytosol] + Choline [periplasm] + H2O [cytosol] -> H+ [cytosol] + ADP [cytosol] + Phosphate [cytosol] + Choline [cytosol]. choline transport via ABC system (periplasm), encoded by ECK2121 and ECK2122 and ECK2123 and ECK2124.
- Choline [periplasm] + H+ [periplasm] -> H+ [cytosol] + Choline [cytosol]. choline transport via proton symport (periplasm), encoded by (ECK0312) or (b1801).
- CO2 [periplasm] <-> CO2 [cytosol]. CO2 transporter via diffusion (periplasm), spontaneous (no gene).
- ATP [cytosol] + H2O [cytosol] + coprogen [periplasm] -> H+ [cytosol] + coprogen [cytosol] + ADP [cytosol] + Phosphate [cytosol]. coprogen transport via ABC system (periplasm), encoded by ECK0150 and ECK0151 and ECK0152.
- ATP [cytosol] + L-Carnitine [periplasm] + H2O [cytosol] -> H+ [cytosol] + ADP [cytosol] + Phosphate [cytosol] + L-Carnitine [cytosol]. L-carnitine transport via ABC system (periplasm), encoded by ECK2671 and ECK2672 and ECK2673.
- L-Carnitine [periplasm] + H+ [periplasm] <-> L-Carnitine [cytosol] + H+ [cytosol]. L-carnitine outward transport (H+ antiport), encoded by ECK4104.
- L-Carnitine [periplasm] + gamma-butyrobetaine [cytosol] -> gamma-butyrobetaine [periplasm] + L-Carnitine [cytosol]. Carnitine/butyrobetaine antiporter (periplasm), encoded by ECK0041.
- H+ [periplasm] + Cytosine [periplasm] -> Cytosine [cytosol] + H+ [cytosol]. cytosine transport in via proton symport (periplasm), encoded by ECK0333.
- ATP [cytosol] + H2O [cytosol] + crotonobetaine [periplasm] -> crotonobetaine [cytosol] + H+ [cytosol] + ADP [cytosol] + Phosphate [cytosol]. crotonobetaine transport via ABC system (periplasm), encoded by ECK2671 and ECK2672 and ECK2673.
- H+ [periplasm] + crotonobetaine [periplasm] <-> crotonobetaine [cytosol] + H+ [cytosol]. cronobetaine outward transport (H+ antiport), encoded by ECK4104.
- H+ [periplasm] + Cyanate [periplasm] -> H+ [cytosol] + Cyanate [cytosol]. Cyanate transport via proton symport (periplasm), encoded by ECK0338.
- ATP [cytosol] + D-Cysteine [periplasm] + H2O [cytosol] -> H+ [cytosol] + Phosphate [cytosol] + D-Cysteine [cytosol] + ADP [cytosol]. D-cysteine uptake via ABC system (periplasm), encoded by NONE.
- H+ [periplasm] + Cytidine [periplasm] -> Cytidine [cytosol] + H+ [cytosol]. cytidine transport in via proton symport (periplasm), encoded by (ECK2388) or (ECK2959).
- H+ [periplasm] + Cytidine [periplasm] <-> Cytidine [cytosol] + H+ [cytosol]. cytidine transport in via proton symport, reversible (periplasm), encoded by ECK2400.
- H+ [periplasm] + Deoxyadenosine [periplasm] -> Deoxyadenosine [cytosol] + H+ [cytosol]. deoxyadenosine transport in via proton symport (periplasm), encoded by (ECK2388) or (ECK2959).
- H+ [periplasm] + D-Alanine [periplasm] -> D-Alanine [cytosol] + H+ [cytosol]. D-alanine transport in via proton symport (periplasm), encoded by ECK4204.
- ATP [cytosol] + meso-2,6-Diaminoheptanedioate [periplasm] + H2O [cytosol] -> H+ [cytosol] + ADP [cytosol] + meso-2,6-Diaminoheptanedioate [cytosol] + Phosphate [cytosol]. M-diaminopimelic acid ABC transport (periplasm), encoded by NONE.
- Deoxycytidine [periplasm] + H+ [periplasm] -> Deoxycytidine [cytosol] + H+ [cytosol]. deoxycytidine transport in via proton symport (periplasm), encoded by (ECK2388) or (ECK2959).
- 2-Dehydro-3-deoxy-D-gluconate [periplasm] + H+ [periplasm] <-> 2-Dehydro-3-deoxy-D-gluconate [cytosol] + H+ [cytosol]. 2-dehydro-3-deoxy-D-gluconate transport via proton symport, reversible (periplasm), encoded by ECK3902.
- H+ [periplasm] + Deoxyguanosine [periplasm] -> Deoxyguanosine [cytosol] + H+ [cytosol]. deoxyguanosine transport in via proton symport (periplasm), encoded by ECK2959.
- Dihydroxyacetone [periplasm] <-> Dihydroxyacetone [cytosol]. Dihydroxyacetone transport via facilitated diffusion (periplasm), encoded by NONE.
- H+ [periplasm] + Deoxyinosine [periplasm] -> Deoxyinosine [cytosol] + H+ [cytosol]. deoxyinosine transport in via proton symport (periplasm), encoded by ECK2959.
- D-Serine [periplasm] + H+ [periplasm] -> H+ [cytosol] + D-Serine [cytosol]. D-serine transport in via proton symport (periplasm), encoded by ECK4204.
- Deoxyuridine [periplasm] + H+ [periplasm] -> Deoxyuridine [cytosol] + H+ [cytosol]. deoxyuridine transport in via proton symport (periplasm), encoded by (ECK2388) or (ECK2959).
- D-Lactate [periplasm] + H+ [periplasm] <-> H+ [cytosol] + D-Lactate [cytosol]. D-lactate transport via proton symport (periplasm), encoded by NONE.
- Ethanolamine [periplasm] + H+ [periplasm] -> H+ [cytosol] + Ethanolamine [cytosol]. ethanolamine transport in via proton symport, encoded by NONE.
- ATP [cytosol] + ethanesulfonate [periplasm] + H2O [cytosol] -> H+ [cytosol] + ethanesulfonate [cytosol] + ADP [cytosol] + Phosphate [cytosol]. ethanesulfonate transport via ABC system (periplasm), encoded by ECK0924 and ECK0925 and ECK0927.
- H+ [periplasm] + Ethanol [periplasm] <-> Ethanol [cytosol] + H+ [cytosol]. ethanol reversible transport via proton symport (periplasm), encoded by NONE.
- D-Fructose 6-phosphate [periplasm] + 2 Phosphate [cytosol] -> 2 Phosphate [periplasm] + D-Fructose 6-phosphate [cytosol]. Fructose-6-phosphate transport via phosphate antiport (periplasm), encoded by ECK3657.
- Formaldehyde [periplasm] <-> Formaldehyde [cytosol]. formaldehyde transport via diffusion (periplasm), spontaneous (no gene).
- H+ [periplasm] + Enterochelin [cytosol] -> Enterochelin [periplasm] + H+ [cytosol]. enterochelin transport (secretion), encoded by ECK0584.
- H+ [periplasm] + fructoselysine [periplasm] -> H+ [cytosol] + fructoselysine [cytosol]. Fructoselysine transport via proton symport (periplasm), encoded by ECK3358.
- Phosphoenolpyruvate [cytosol] + D-Fructose [periplasm] -> D-Fructose 6-phosphate [cytosol] + Pyruvate [cytosol]. Fructose transport via PEP:Pyr PTS (f6p generating) (periplasm), encoded by ECK1815 and ECK1816 and ECK1817 and ECK2410 and ECK2411.
- Phosphoenolpyruvate [cytosol] + D-Fructose [periplasm] -> Pyruvate [cytosol] + D-Fructose 1-phosphate [cytosol]. D-fructose transport via PEP:Pyr PTS (periplasm), encoded by ECK2160 and ECK2162 and ECK2410 and ECK2411.
- D-Fructuronate [periplasm] + H+ [periplasm] <-> H+ [cytosol] + D-Fructuronate [cytosol]. D-fructuronate transport via proton symport, reversible (periplasm), encoded by ECK4312.
- H+ [periplasm] + L-Fucose [periplasm] <-> L-Fucose [cytosol] + H+ [cytosol]. L-fucose transport via proton symport (periplasm), encoded by ECK2796.
- Fumarate [periplasm] + 2 H+ [periplasm] -> Fumarate [cytosol] + 2 H+ [cytosol]. Fumarate transport via proton symport (2 H) (periplasm), encoded by ECK3513.
- Fumarate [periplasm] + Succinate [cytosol] <-> Fumarate [cytosol] + Succinate [periplasm]. succinate:fumarate antiporter (periplasm), encoded by (ECK4116) or (ECK0614).
- 2 H+ [periplasm] + Succinate [periplasm] -> 2 H+ [cytosol] + Succinate [cytosol]. succinate transport via proton symport (2 H) (periplasm), encoded by ECK3513.
- Citrate [periplasm] + Succinate [cytosol] -> Citrate [cytosol] + Succinate [periplasm]. Citrate transport via succinate antiport (periplasm), encoded by ECK0605.
- 3 H+ [periplasm] + Succinate [periplasm] -> 3 H+ [cytosol] + Succinate [cytosol]. Succintate transport via proton symport (3 H) (periplasm), encoded by (ECK4116) or (b4138).
- H+ [periplasm] + Succinate [cytosol] -> H+ [cytosol] + Succinate [periplasm]. succinate transport out via proton antiport (periplasm), encoded by NONE.
- Succinate [cytosol] + L-tartrate [periplasm] <-> L-tartrate [cytosol] + Succinate [periplasm]. Tartrate/succinate antiporter (periplasm), encoded by ECK3053.
- Fumarate [periplasm] + 3 H+ [periplasm] -> Fumarate [cytosol] + 3 H+ [cytosol]. Fumarate transport via proton symport (3 H) (periplasm), encoded by (ECK4116) or (ECK0614).
- ATP [cytosol] + sn-Glycero-3-phosphocholine [periplasm] + H2O [cytosol] -> H+ [cytosol] + sn-Glycero-3-phosphocholine [cytosol] + ADP [cytosol] + Phosphate [cytosol]. sn-glycerol-3-phosphocholine transport via ABC system (periplasm), encoded by ECK3434 and ECK3435 and ECK3436 and ECK3437.
- ATP [cytosol] + sn-Glycero-3-phosphoethanolamine [periplasm] + H2O [cytosol] -> H+ [cytosol] + ADP [cytosol] + sn-Glycero-3-phosphoethanolamine [cytosol] + Phosphate [cytosol]. sn-glycerol-3-phosphoethanolamine transport via ABC system (periplasm), encoded by ECK3434 and ECK3435 and ECK3436 and ECK3437.
- Glycerophosphoglycerol [periplasm] + ATP [cytosol] + H2O [cytosol] -> H+ [cytosol] + ADP [cytosol] + Glycerophosphoglycerol [cytosol] + Phosphate [cytosol]. sn-glycerol-3-phosphoglycerol transport via ABC system (periplasm), encoded by ECK3434 and ECK3435 and ECK3436 and ECK3437.
- sn-Glycero-3-phospho-1-inositol [periplasm] + ATP [cytosol] + H2O [cytosol] -> H+ [cytosol] + ADP [cytosol] + sn-Glycero-3-phospho-1-inositol [cytosol] + Phosphate [cytosol]. sn-glycerol-3-phosphoethanolamine transport via ABC system (periplasm), encoded by ECK3434 and ECK3435 and ECK3436 and ECK3437.
- Glycerophosphoserine [periplasm] + ATP [cytosol] + H2O [cytosol] -> H+ [cytosol] + Phosphate [cytosol] + ADP [cytosol] + Glycerophosphoserine [cytosol]. sn-glycerol-3-phosphoserine transport via ABC system (periplasm), encoded by ECK3434 and ECK3435 and ECK3436 and ECK3437.
- 2 Phosphate [cytosol] + D-Glucose 6-phosphate [periplasm] -> 2 Phosphate [periplasm] + D-Glucose 6-phosphate [cytosol]. Glucose-6-phosphate transport via phosphate antiport (periplasm), encoded by ECK3657.
- ATP [cytosol] + D-Galactose [periplasm] + H2O [cytosol] -> H+ [cytosol] + D-Galactose [cytosol] + Phosphate [cytosol] + ADP [cytosol]. D-galactose transport via ABC system (periplasm), encoded by ECK2141 and ECK2142 and ECK2143.
- L-Galactonate [periplasm] + H+ [periplasm] -> H+ [cytosol] + L-Galactonate [cytosol]. L-galactonate transport via proton symport (periplasm), encoded by ECK4346.
- D-Galactonate [periplasm] + H+ [periplasm] -> D-Galactonate [cytosol] + H+ [cytosol]. D-galactonate transport via proton symport (periplasm), encoded by ECK3683.
- D-Galactarate [periplasm] + H+ [periplasm] <-> H+ [cytosol] + D-Galactarate [cytosol]. D-galactarte transport via proton symport, reversible (periplasm), encoded by (ECK2783) or (ECK3115).
- H+ [periplasm] + D-Galactose [periplasm] -> D-Galactose [cytosol] + H+ [cytosol]. D-galactose transport in via proton symport (periplasm), encoded by ECK2938.
- H+ [periplasm] + D-Galacturonate [periplasm] <-> H+ [cytosol] + D-Galacturonate [cytosol]. D-galacturonate transport via proton symport, reversible (periplasm), encoded by ECK3084.
- D-Glucosamine 6-phosphate [periplasm] + 2 Phosphate [cytosol] -> D-Glucosamine 6-phosphate [cytosol] + 2 Phosphate [periplasm]. D-Glucosamine 6-phosphate transport via phosphate antiport (periplasm), encoded by ECK3657.
- Phosphoenolpyruvate [cytosol] + D-Glucosamine [periplasm] -> D-Glucosamine 6-phosphate [cytosol] + Pyruvate [cytosol]. D-glucosamine transport via PEP:Pyr PTS (periplasm), encoded by ECK1815 and ECK1816 and ECK1817 and ECK2410 and ECK2411.
- ATP [cytosol] + H2O [cytosol] + D-Glucose [periplasm] -> H+ [cytosol] + ADP [cytosol] + D-Glucose [cytosol] + Phosphate [cytosol]. D-glucose transport via ABC system (periplasm), encoded by ECK2141 and ECK2142 and ECK2143.
- D-Gluconate [periplasm] + H+ [periplasm] <-> D-Gluconate [cytosol] + H+ [cytosol]. D-gluconate transport via proton symport, reversible (periplasm), encoded by (ECK3402) or (ECK4258) or (ECK4312) or (ECK3421).
- Phosphoenolpyruvate [cytosol] + D-Glucose [periplasm] -> D-Glucose 6-phosphate [cytosol] + Pyruvate [cytosol]. D-glucose transport via PEP:Pyr PTS (periplasm), encoded by (ECK1087 and ECK2410 and ECK2411 and ECK2412) or (ECK1815 and ECK1816 and ECK1817 and ECK2410 and ECK2411) or (ECK1616 and ECK2410 and ECK2411 and ECK2412).
- D-Glucarate [periplasm] + H+ [periplasm] <-> H+ [cytosol] + D-Glucarate [cytosol]. D-glucarate transport via proton symport, reversible (periplasm), encoded by (ECK3115) or (ECK2783).
- H+ [periplasm] + D-Glucose [periplasm] -> D-Glucose [cytosol] + H+ [cytosol]. D-glucose transport in via proton symport (periplasm), encoded by ECK2938.
- H+ [periplasm] + D-Glucuronate [periplasm] <-> D-Glucuronate [cytosol] + H+ [cytosol]. D-glucuronate transport via proton symport, reversible (periplasm), encoded by (ECK3902) or (ECK3084).
- ATP [cytosol] + L-Glutamine [periplasm] + H2O [cytosol] -> L-Glutamine [cytosol] + H+ [cytosol] + ADP [cytosol] + Phosphate [cytosol]. L-glutamine transport via ABC system (periplasm), encoded by ECK0798 and ECK0799 and ECK0800.
- ATP [cytosol] + L-Glutamate [periplasm] + H2O [cytosol] -> L-Glutamate [cytosol] + H+ [cytosol] + ADP [cytosol] + Phosphate [cytosol]. L-glutamate transport via ABC system (periplasm), encoded by ECK0645 and ECK0646 and ECK0647 and ECK0648.
- 4-Aminobutanoate [cytosol] + L-Glutamate [periplasm] <-> 4-Aminobutanoate [periplasm] + L-Glutamate [cytosol]. 4-aminobutyrate/glutamate antiport (periplasm), encoded by ECK1486.
- 4-Aminobutanoate [periplasm] + H+ [periplasm] -> 4-Aminobutanoate [cytosol] + H+ [cytosol]. 4-aminobutyrate transport in via proton symport (periplasm), encoded by ECK2657.
- H+ [periplasm] + L-Glutamate [periplasm] <-> L-Glutamate [cytosol] + H+ [cytosol]. L-glutamate transport via proton symport, reversible (periplasm), encoded by ECK4070.
- Sodium [periplasm] + L-Glutamate [periplasm] -> Sodium [cytosol] + L-Glutamate [cytosol]. Na+/glutamate symport (periplasm), encoded by ECK3643.
- D-Glyceraldehyde [periplasm] <-> D-Glyceraldehyde [cytosol]. Glyceraldehyde facilitated diffusion (periplasm), encoded by ECK3919.
- ATP [cytosol] + Glycine betaine [periplasm] + H2O [cytosol] -> H+ [cytosol] + Glycine betaine [cytosol] + ADP [cytosol] + Phosphate [cytosol]. Glycine betaine transport via ABC system (periplasm), encoded by ECK2121 and ECK2122 and ECK2123 and ECK2124.
- Glycine betaine [periplasm] + H+ [periplasm] -> H+ [cytosol] + Glycine betaine [cytosol]. Glycine betaine transport via proton symport (periplasm), encoded by NONE.
- Glycerol 3-phosphate [periplasm] + ATP [cytosol] + H2O [cytosol] -> H+ [cytosol] + ADP [cytosol] + Glycerol 3-phosphate [cytosol] + Phosphate [cytosol]. sn-Glycerol 3-phosphate transport via ABC system (periplasm), encoded by ECK3434 and ECK3435 and ECK3436 and ECK3437.
- Glycerol 3-phosphate [periplasm] + Phosphate [cytosol] -> Phosphate [periplasm] + Glycerol 3-phosphate [cytosol]. Glycerol-3-phosphate : phosphate antiporter (periplasm), encoded by ECK2232.
- H+ [periplasm] + (R)-Glycerate [periplasm] <-> (R)-Glycerate [cytosol] + H+ [cytosol]. D-glycerate transport via proton symport, reversible (periplasm), encoded by (ECK3115) or (ECK2783).
- Glycolate [periplasm] + H+ [periplasm] <-> Glycolate [cytosol] + H+ [cytosol]. glycolate transport via proton symport, reversible (periplasm), encoded by (ECK3593) or (ECK2969).
- Sodium [periplasm] + Glycolate [periplasm] -> Glycolate [cytosol] + Sodium [cytosol]. glycolate transport via sodium symport (periplasm), encoded by ECK4060.
- Glycerol [cytosol] <-> Glycerol [periplasm]. glycerol transport via channel (periplasm), encoded by (ECK3919) or (spontaneous).
- H+ [periplasm] + Glycine [periplasm] -> Glycine [cytosol] + H+ [cytosol]. glycine transport in via proton symport (periplasm), encoded by ECK4204.
- Sodium [periplasm] + Glycine [periplasm] -> Glycine [cytosol] + Sodium [cytosol]. glycine transport in via sodium symport (periplasm), encoded by ECK0007.
- H+ [periplasm] + Guanosine [periplasm] -> Guanosine [cytosol] + H+ [cytosol]. guanosine transport in via proton symport (periplasm), encoded by ECK2959.
- Guanine [periplasm] + H+ [periplasm] -> Guanine [cytosol] + H+ [cytosol]. guanine transport in via proton symport (periplasm), encoded by ECK3644.
- Guanine [periplasm] <-> Guanine [cytosol]. Guanine transport via diffusion (periplasm), encoded by NONE.
- H2O [periplasm] <-> H2O [cytosol]. H2O transport via diffusion (periplasm), encoded by (ECK0866) or (spontaneous).
- Hydrogen sulfide [cytosol] -> Hydrogen sulfide [periplasm]. h2s transport (periplasm), spontaneous (no gene).
- H2 [periplasm] <-> H2 [cytosol]. hydrogen transport diffusion (periplasm), spontaneous (no gene).
- 3-hydroxycinnamic acid [periplasm] + H+ [periplasm] <-> 3-hydroxycinnamic acid [cytosol] + H+ [cytosol]. 3-hydroxycinnamic acid transport via proton symport, reversible (periplasm), encoded by ECK0350.
- H+ [periplasm] + Hexanoate (n-C6:0) [periplasm] <-> Hexanoate (n-C6:0) [cytosol] + H+ [cytosol]. hexanoate transport via proton symport, reversible (periplasm), encoded by ECK2216.
- L-Histidine [periplasm] + ATP [cytosol] + H2O [cytosol] -> H+ [cytosol] + L-Histidine [cytosol] + ADP [cytosol] + Phosphate [cytosol]. L-histidine transport via ABC system (periplasm), encoded by ECK2300 and ECK2301 and ECK2302 and ECK2303.